A KEGG organism pathway
Organism: Xanthomonas sp. CPBF 426 (Prokaryotes > Bacteria > other Gammaproteobacteria > Xanthomonas)
Genes are placed on KEGG's reference pathway by orthology. The organism may not use every step.
Only part of this genome's gene assignments is listed here.

Genes:
  rpoA (XSP_000980): DNA-directed RNA polymerase subunit alpha [K03040; EC 2.7.7.6]
  rpoB (XSP_000949): DNA-directed RNA polymerase subunit beta [K03043; EC 2.7.7.6]
  rpoC (XSP_000950): DNA-directed RNA polymerase subunit beta' [K03046; EC 2.7.7.6]
  rpoZ (XSP_003120): DNA-directed RNA polymerase subunit omega [K03060; EC 2.7.7.6]

Name of this pathway: RNA polymerase - Xanthomonas sp. CPBF 426
KEGG pathway xaz03020
Class: Genetic Information Processing > Transcription
